Pathway: Biosynthesis of nucleotide sugars - Candidatus Borrelia mahuryensis
KEGG pathway borr01250
Organism: Candidatus Borrelia mahuryensis (Prokaryotes > Bacteria > Spirochaetota > Borrelia)
Genes are placed on KEGG's reference pathway by orthology. The organism may not use every step.
Only part of this genome's gene assignments is listed here.
Class: Pathway map

GDP-Man biosynthesis, Fru-6P => GDP-Man (module M01000, partly present):
1. D-Fructose 6-phosphate <=> D-Mannose 6-phosphate. D-Mannose 6-phosphate <=> D-Fructose 6-phosphate (R00772, EC 5.3.1.8). Catalysed by mannose-6-phosphate isomerase: manA (F0310_01975).
2. D-Mannose 6-phosphate <=> D-Mannose 1-phosphate (R01818, EC 5.4.2.8). Catalysed by phosphomannomutase: F0310_04160.
3. D-Mannose 1-phosphate => GDP-mannose. Reaction R00885.

Further reactions:
UDP-N-acetyl-alpha-D-glucosamine => UDP-N-acetyl-3-(1-carboxyvinyl)-D-glucosamine. Phosphoenolpyruvate + UDP-N-acetyl-alpha-D-glucosamine <=> UDP-N-acetyl-3-(1-carboxyvinyl)-D-glucosamine + Orthophosphate (R00660, EC 2.5.1.7). Catalysed by UDP-N-acetylglucosamine 1-carboxyvinyltransferase: murA (F0310_02340).
D-Glucose 1-phosphate => UDP-glucose. UTP + D-Glucose 1-phosphate <=> Diphosphate + UDP-glucose (R00289, EC 2.7.7.9). Catalysed by UTP--glucose-1-phosphate uridylyltransferase: F0310_00995.
